C_acetobutylicum (DriesClose/Validation-PaRMMoSaHN): chlorosalicylate degradation
Organism: an organism or community that the file does not name
14 reactions and 2 genes.

- H+ + NADH + Maleylacetate => NAD + 3-Oxoadipate in the cytosol. 3-oxoadipate:NAD+ oxidoreductase (EC 1.3.1.32), encoded by BCPNCO_18690.
- H+ + NADPH + Maleylacetate => NADP + 3-Oxoadipate in the cytosol. 3-oxoadipate:NADP+ oxidoreductase (EC 1.3.1.32), encoded by BCPNCO_18690.
- 2-Chloro-5-oxo-2,5-dihydrofuran-2-acetate <=> H+ + 3-Chloro-cis,cis-muconate in the cytosol. 2-Chloro-2,5-dihydro-5-oxofuran-2-acetate lyase (decyclizing) (EC 5.5.1.7), encoded by BCPNCO_01100.
- 3-Chloro-cis,cis-muconate <=> Cl- + 4-Carboxymethylenebut-2-en-4-olide in the cytosol. rxn06910 (EC 5.5.1.7), encoded by BCPNCO_01100.
- Cl- + trans-2-Chlorodienelactone <=> 2,5-Dichloro-cis,cis-muconate in the cytosol. rxn03693 (EC 5.5.1.7), encoded by BCPNCO_01100.
- 2,3,5-Trichloro-cis,cis-muconate <=> Cl- + 2,5-Dichloro-carboxymethylenebut-2-en-4-olide in the cytosol. 2-chloro-2,5-dihydro-5-oxofuran-2-acetate lyase (EC 5.5.1.7), encoded by BCPNCO_01100.
- 2-Chloro-cis,cis-muconate <=> Cl- + trans-4-Carboxymethylenebut-2-en-4-olide in the cytosol. 2-chloro-2,5-dihydro-5-oxofuran-2-acetate lyase (decyclizing) (EC 5.5.1.7), encoded by BCPNCO_01100.
- Tetrachloro-cis,cis-muconate <=> Cl- + 2,3,5-Trichlorodienelactone in the cytosol. 2,3,5-trichlorodienelactone lyase (decyclizing) (EC 5.5.1.7), encoded by BCPNCO_01100.
- 3,5-Dichloro-2-methylmuconolactone <=> H+ + Cl- + 3-Chloro-2-methyldienelactone in the cytosol. chloromuconate cycloisomerase (EC 5.5.1.7), encoded by BCPNCO_01100.
- 3,5-Dichloro-2-methylmuconate <=> Cl- + 2-Chloro-5-methyl-cis-dienelactone in the cytosol. chloromuconate cycloisomerase (EC 5.5.1.7), encoded by BCPNCO_01100.
- 4-Methylmuconolactone <=> H+ + 3-Methyl-cis,cis-muconate in the cytosol. 4-Methylmuconolactone lyase (decyclizing) (EC 5.5.1.1), encoded by BCPNCO_01100.
- H+ + 2-Fluoro-cis,cis-muconate => 5-Fluoromuconolactone in the cytosol. 5-fluoromuconolactone lyase (decyclizing) (EC 5.5.1.7), encoded by BCPNCO_01100.
- H+ + 3,5-Dichloro-2-methylmuconate <=> 3,5-Dichloro-2-methylmuconolactone in the cytosol. chloromuconate chloromuconate (EC 5.5.1.7), encoded by BCPNCO_01100.
- H+ + NADH + 5-Methylmaleylacetate => NAD + 2-Methyl-3-oxoadipate in the cytosol. maleylacetate reductase (EC 1.3.1.32), encoded by BCPNCO_18690.

Genes: BCPNCO_18690, BCPNCO_01100